Streptococcus_37 (cgj-tang/MAMBO_MCMC_run), a genome-scale metabolic model of an organism or community that the file does not name: subsystems with one or two reactions
The model file names no subsystems; reactions are grouped by the subsystem or pathway that their identifiers have in BiGG, VMH, KEGG or MetaCyc, so a group may be only a fragment of its pathway.

1. ATP:acetate phosphotransferase, EC 2.7.2.1, 2.7.2.15
   ATP + Acetate + H+ <=> ADP + Acetylphosphate  (cytosol_0)
   Genes: kb|g.3258.peg.644
2. Acetyl-CoA:orthophosphate acetyltransferase, EC 2.3.1.8
   Phosphate + Acetyl-CoA + H+ <=> CoA + Acetylphosphate  (cytosol_0)
   Genes: kb|g.3258.peg.1078
Subsystem: Taurine and hypotaurine metabolism

1. R Butane 2 3 diol NAD oxidoreductase, EC 1.1.1.4
   NAD + BDOH <=> NADH + H+ + ACTN  (cytosol_0)
   Genes: (kb|g.3258.peg.1125) or (kb|g.3258.peg.1905)
2. Acetoin:NAD+ oxidoreductase, EC 1.1.1.-, 1.1.1.304, 1.1.1.5
   NAD + ACTN <=> NADH + H+ + DTYL  (cytosol_0)
   Genes: kb|g.3258.peg.1125
Subsystem: Butanoate metabolism

1. ATP:lipoate adenylyltransferase, EC 2.7.7.63
   ATP + H+ + Lipoate <=> PPi + Lipoyl-AMP  (cytosol_0)
   Genes: kb|g.3258.peg.1161
Subsystem: Lipoic acid metabolism

1. UDP-N-acetyl-D-mannosamine:N-acetyl-beta-D-, EC 2.4.1.187
   UDP-N-acetyl-D-mannosamine + Undecaprenyl diphospho N-acetyl-glucosamine <=> UDP + N-Acetyl-beta-D-mannosaminyl-1,4-N-acetyl-D- glucosaminyldiphosphoundecaprenol  (cytosol_0)
   Genes: kb|g.3258.peg.19
Subsystem: poly(ribitol phosphate) wall teichoic acid biosynthesis I (B. subtilis)

1. D-Glucose-6-phosphate:NADP+ 1-oxoreductase, EC 1.1.1.363, 1.1.1.49
   NADP + D-glucose-6-phosphate <=> NADPH + H+ + 6-phospho-D-glucono-1-5-lactone  (cytosol_0)
   Genes: kb|g.3258.peg.1660
Subsystem: pentose phosphate pathway (oxidative branch) I

1. S-(5-deoxy-D-ribos-5-yl)-L-homocysteine homocysteine-lyase, EC 4.4.1.21
   S-Ribosylhomocysteine => Homocysteine + 4-5-dihydroxy-2-3-pentanedione  (cytosol_0)
   Genes: kb|g.3258.peg.984
Subsystem: S-adenosyl-L-methionine cycle I

1. Superoxide:superoxide oxidoreductase, EC 1.15.1.1
   2 O2- => O2 + H2O2  (cytosol_0)
   Genes: kb|g.3258.peg.596
Subsystem: superoxide radicals degradation

1. GTP 7,8-8,9-dihydrolase, EC 3.5.4.16
   H2O + GTP => Formate + H+ + 7,8-Dihydroneopterin 3'-triphosphate  (cytosol_0)
   Genes: kb|g.3258.peg.583
2. 1,4-dihydroxy-2-naphthoate octaprenyltransferase, EC 2.5.1.74
   H+ + 1-4-Dihydroxy-2-naphthoate + Farnesylfarnesylgeraniol => CO2 + PPi + 2-Demethylmenaquinol 8  (cytosol_0)
   Genes: unknown gene
Subsystem: superpathway of chorismate metabolism

1. L-Alanine racemase, EC 5.1.1.1
   L-Alanine <=> D-Alanine  (cytosol_0)
   Genes: kb|g.3258.peg.1501
2. D-AlanineD-Alanine ligase (ADP-forming), EC 6.3.2.4
   ATP + 2 D-Alanine => ADP + Phosphate + H+ + Ala-Ala  (cytosol_0)
   Genes: kb|g.3258.peg.791
Subsystem: D-Alanine metabolism

1. myo-Inositol 4-phosphate phosphahydrolase, EC 3.1.3.25
   H2O + Inositol 4-phosphate => Phosphate + H+ + L-Inositol  (cytosol_0)
   Genes: kb|g.3258.peg.5
2. myo-Inositol 1-phosphate phosphahydrolase, EC 3.1.3.25
   H2O + Inositol 1-phosphate => Phosphate + H+ + L-Inositol  (cytosol_0)
   Genes: kb|g.3258.peg.5
Subsystem: Inositol phosphate metabolism

1. ATP:riboflavin 5'-phosphotransferase, EC 2.7.1.26
   ATP + Riboflavin <=> ADP + FMN  (cytosol_0)
   Genes: (kb|g.3258.peg.423) and (kb|g.3258.peg.423)
2. ATP:FMN adenylyltransferase, EC 2.7.7.2
   ATP + FMN => PPi + FAD  (cytosol_0)
   Genes: (kb|g.3258.peg.423) and (kb|g.3258.peg.423)
Subsystem: Riboflavin metabolism

1. acetaldehyde:NAD+ oxidoreductase (CoA-acetylating), EC 1.2.1.10
   NAD + CoA + Acetaldehyde <=> NADH + Acetyl-CoA + H+  (cytosol_0)
   Genes: kb|g.3258.peg.1032
2. L-Phenylalanine:2-oxoglutarate aminotransferase, EC 2.6.1.1, 2.6.1.5, 2.6.1.57
   2-Oxoglutarate + L-Phenylalanine <=> L-Glutamate + Phenylpyruvate  (cytosol_0)
   Genes: kb|g.3258.peg.1558
Subsystem: Phenylalanine metabolism

1. Isochorismate pyruvate-hydrolase, EC 3.3.2.1
   H2O + Isochorismate => Pyruvate + 2,3-Dihydroxy-2,3-dihydrobenzoate  (cytosol_0)
   Genes: kb|g.3258.peg.831
Subsystem: Biosynthesis of siderophore group nonribosomal peptides

1. stearoyl-glycerol-3-phosphate O-acyltransferase, EC 2.3.1.15
   Glycerol-3-phosphate + strcoa => CoA + 1-octadecanoyl-sn-glycerol 3-phosphate  (cytosol_0)
   Genes: (kb|g.3258.peg.1497) and (kb|g.3258.peg.1837)
Subsystem: superpathway of phospholipid biosynthesis I (bacteria)

1. ATP synthase (four protons for one ATP), EC 3.6.3.14, 7.1.2.2
   ADP [cytosol_0] + Phosphate [cytosol_0] + 4 H+ [extracellular_0] <=> H2O [cytosol_0] + ATP [cytosol_0] + 3 H+ [cytosol_0]
   Genes: (kb|g.3258.peg.156) and (kb|g.3258.peg.819) and (kb|g.3258.peg.993) and unknown gene and (kb|g.3258.peg.948) and (kb|g.3258.peg.383) and (kb|g.3258.peg.514) and (kb|g.3258.peg.26) and (kb|g.3258.peg.173)
Subsystem: ATP biosynthesis

1. ATP:Sedoheptulose 7-phosphate 1-phosphotransferase, EC 2.7.1.11
   ATP + Sedoheptulose7-phosphate <=> ADP + Sedoheptulose 1,7-bisphosphate  (cytosol_0)
   Genes: kb|g.3258.peg.494
Subsystem: sedoheptulose bisphosphate bypass

1. FMNH2:NADP+ oxidoreductase, EC 1.5.1.-, 1.5.1.29, 1.5.1.38
   NADPH + FMN + H+ => NADP + FMNH2  (cytosol_0)
   Genes: kb|g.3258.peg.1068
Subsystem: Butirosin and neomycin biosynthesis

1. Sedoheptulose 1,7-bisphosphate D-glyceraldehyde-3-phosphate-lyase, EC 4.1.2.-, 4.1.2.13
   Sedoheptulose 1,7-bisphosphate <=> Glycerone-phosphate + D-Erythrose4-phosphate  (cytosol_0)
   Genes: kb|g.3258.peg.290
2. D-Fructose-6-phosphate D-erythrose-4-phosphate-lyase, EC 4.1.2.22
   Phosphate + H+ + D-fructose-6-phosphate => H2O + Acetylphosphate + D-Erythrose4-phosphate  (cytosol_0)
   Genes: kb|g.3258.peg.88
Subsystem: Carbon fixation in photosynthetic organisms

1. 4-oxalocrotonate tautomerase, EC 5.3.2.-, 5.3.2.6
   2-Hydroxymuconate => 4-Oxalocrotonate  (cytosol_0)
   Genes: kb|g.3258.peg.1337
Subsystem: Benzoate degradation

1. Carbonic acid hydro-lyase, EC 4.2.1.1
   H+ + H2CO3 <=> H2O + CO2  (cytosol_0)
   Genes: kb|g.3258.peg.991
2. carbamate hydro-lyase, EC 3.5.1.110, 4.2.1.104
   2 H+ + Carbamate <=> CO2 + NH3  (cytosol_0)
   Genes: unknown gene
Subsystem: Nitrogen metabolism

1. 2-Phosphoglycolate phosphohydrolase, EC 3.1.3.18
   H2O + 2-Phosphoglycolate => Phosphate + H+ + Glycolate  (cytosol_0)
   Genes: (kb|g.3258.peg.585) or (kb|g.3258.peg.637)
Subsystem: Glyoxylate and dicarboxylate metabolism

1. L-Aspartate-4-semialdehyde hydro-lyase (adding pyruvate and, EC 4.2.1.52
   Pyruvate + L-Aspartate4-semialdehyde => 2 H2O + H+ + Dihydrodipicolinate  (cytosol_0)
   Genes: kb|g.3258.peg.1895
Subsystem: L-lysine biosynthesis I

1. Biotin:CoA ligase (AMP-forming), EC 6.2.1.11, 6.3.4.10, 6.3.4.11
   PPi + Biotinyl-5-AMP => ATP + H+ + BIOT  (cytosol_0)
   Genes: kb|g.3258.peg.1008
Subsystem: Biotin metabolism

1. dihydoorotic acid dehydrogenase (quinone8), EC 1.3.3.1, 1.3.5.2
   S-Dihydroorotate + Ubiquinone-8 => Orotate + Ubiquinol-8  (cytosol_0)
   Genes: (kb|g.3258.peg.1795) and ((kb|g.3258.peg.134) or (kb|g.3258.peg.1609))
Subsystem: superpathway of histidine, purine, and pyrimidine biosynthesis

1. (S)-3-Hydroxy-3-methylglutaryl-CoA acetoacetyl-CoA-lyase, EC 2.3.3.10, 4.1.3.5
   H2O + Acetyl-CoA + Acetoacetyl-CoA => CoA + H+ + HMG-CoA  (cytosol_0)
   Genes: kb|g.3258.peg.1386
Subsystem: Synthesis and degradation of ketone bodies

1. succinate dehydrogenase (irreversible), EC 1.3.5.1, 1.3.99.1
   Succinate + Ubiquinone-8 <=> Fumarate + Ubiquinol-8  (cytosol_0)
   Genes: unknown genes and (kb|g.3258.peg.1138)
Subsystem: aerobic respiration I (cytochrome c)

1. UDP-N-acetylglucosamine:undecaprenylphosphate N-acetylglucosamine -1-phosphate transferase, EC 2.7.8.33
   UDP-N-acetylglucosamine + Undecaprenylphosphate <=> UMP + Undecaprenyl diphospho N-acetyl-glucosamine  (cytosol_0)
   Genes: kb|g.3258.peg.73
Subsystem: enterobacterial common antigen biosynthesis

1. Succinate:(acceptor) oxidoreductase, EC 1.3.99.1
   Fumarate + FADH2 => FAD + Succinate  (cytosol_0)
   Genes: kb|g.3258.peg.1138
Subsystem: Carbon fixation pathways in prokaryotes

1. Pyrophosphate phosphohydrolase, EC 3.6.1.1
   H2O + PPi => 2 Phosphate + 2 H+  (cytosol_0)
   Genes: kb|g.3258.peg.1753
Subsystem: (aminomethyl)phosphonate degradation

1. Acetoin dehydrogenase, EC 2.3.1.190
   NAD + CoA + ACTN <=> NADH + Acetyl-CoA + H+ + Acetaldehyde  (cytosol_0)
   Genes: (kb|g.3258.peg.1896) and (kb|g.3258.peg.1781) and (kb|g.3258.peg.1506) and (kb|g.3258.peg.1666)
Subsystem: acetoin degradation

1. L-2-amino-3-oxobutanoate decarboxylation (spontaneous)
   H+ + L-2-Amino-acetoacetate => CO2 + Aminoacetone  (cytosol_0)
   Genes: unknown gene
Subsystem: aminopropanol phosphate biosynthesis II

1. 2-Aminoadipate 6-semialdehyde, EC 1.4.1.18
   2-Aminoadipate 6-semialdehyde => H2O + H+ + delta1-Piperideine-6-L-carboxylate  (cytosol_0)
   Genes: unknown gene
Subsystem: Tropane, piperidine and pyridine alkaloid biosynthesis

1. 6-Amino-2-oxohexanoate cyclation
   2-Oxo-6-aminocaproate => H2O + H+ + delta1-Piperideine-2-carboxylate  (cytosol_0)
   Genes: unknown gene
Subsystem: Lysine degradation

1. Squalene synthase, EC 2.5.1.21
   NADP + 2 PPi + Supraene => NADPH + H+ + 2 Farnesyldiphosphate  (cytosol_0)
   Genes: unknown gene
Subsystem: superpathway of ergosterol biosynthesis I

1. (S)-3-methyl-2-oxopentanoate:NAD+ 2-oxidoreductase, EC 1.2.1.-, 1.2.1.25
   NAD + CoA + 3MOP => NADH + CO2 + 2-Methylbutyryl-CoA  (cytosol_0)
   Genes: unknown gene
Subsystem: L-isoleucine degradation I

1. (S)-2,3-Epoxysqualene mutase (cyclizing, lanosterol-forming), EC 5.4.99.7
   Lanosterol => Squalene 2,3-oxide  (cytosol_0)
   Genes: unknown gene
Subsystem: Steroid biosynthesis

1. 4-Methyl-2-oxopentanoate:NAD+ oxidoreductase, EC 1.2.1.25
   NAD + CoA + 4MOP => NADH + CO2 + Isovaleryl-CoA  (cytosol_0)
   Genes: unknown gene
Subsystem: L-leucine degradation I

1. Acetyl-CoA:acetyl-CoA C-acetyltransferase, EC 2.3.1.9
   2 Acetyl-CoA => CoA + Acetoacetyl-CoA  (cytosol_0)
   Genes: unknown gene
Subsystem: Fatty Acid Degradation